ROS detoxification in Vibrio sinaloensis AD032
Subsystem of AGORA2 Vibrio sinaloensis AD032, a genome-scale metabolic model of Vibrio sinaloensis AD032, version 2.01. It holds 3 reactions and 7 genes.

- 2 proton + 2 superoxide → Hydrogen peroxide + O2 in the cytosol. Superoxide Dismutase (EC 1.15.1.1), encoded by RJ46_RS17015 or RJ46_RS07025 or RJ46_RS06435.
- Hydrogen peroxide + Reduced thioredoxin → 2 Water + Oxidized thioredoxin in the cytosol. hydrogen peroxide reductase (thioredoxin) (EC 1.11.1.7), encoded by RJ46_RS19800 or RJ46_RS17475.
- 2 Hydrogen peroxide → 2 Water + O2 in the cytosol. Hydrogen-Peroxide:Hydrogen-Peroxide Oxidoreductase Ec:1.11.1.6, encoded by RJ46_RS11775 or RJ46_RS06425.

Genes: RJ46_RS17015, RJ46_RS07025, RJ46_RS06435, RJ46_RS19800, RJ46_RS17475, RJ46_RS11775, RJ46_RS06425